One subsystem of Results_151012_ethanol_0.25_iMM904_NADcorrected_1127_FTHFLm_g_m_n_c (tlawrence3/Tasmanian-Devil), a genome-scale metabolic model of Saccharomyces cerevisiae S288C: 8 reactions.
The model file names no subsystems; reactions are grouped by the subsystem or pathway that their identifiers have in BiGG, VMH, KEGG or MetaCyc, so a group may be only a fragment of its pathway.

1. 6 phospho D glucono 1 5 lactone endoplasmic reticular transport via diffusion
   6 phospho D glucono 1 5 lactone [cytosol] <=> 6 phospho D glucono 1 5 lactone [endoplasmic reticulum]

2. Dolichol phosphate endoplasmic reticular transport via proton symport
   Dolichol_phosphate [cytosol] <=> Dolichol_phosphate [endoplasmic reticulum]

3. Ergosterol endoplasmic reticular transport
   Ergosterol [endoplasmic reticulum] <=> Ergosterol [cytosol]

4. Ergosta 5 6 22 24  28  tetraen 3beta ol endoplamic reticular transport
   Ergosta 5 7 22 24 28 tetraen 3beta ol [cytosol] <=> Ergosta 5 7 22 24 28 tetraen 3beta ol [endoplasmic reticulum]

5. Glucose 6 phosphate endoplasmic reticular transport via diffusion
   D Glucose 6 phosphate [cytosol] <=> D Glucose 6 phosphate [endoplasmic reticulum]

6. Mannan endoplasmic reticulum transport via diffusion
   Mannan [cytosol] <=> Mannan [endoplasmic reticulum]

7. Squalene 2 3 epoxide endoplamic reticular transport
   S Squalene 2 3 epoxide [endoplasmic reticulum] <=> S Squalene 2 3 epoxide [cytosol]

8. Squalene endoplamic reticular transport
   Squalene [cytosol] <=> Squalene [endoplasmic reticulum]

Subsystem: Transport, Endoplasmic Reticular